# De Novo Triacylglycerol Biosynthesis TG(20:0/20:3(8Z,11Z,14Z)/20:0) (SMP0159728, PW161397)

Organism: Bos taurus
Category: Metabolite Pathway / Metabolic
Propagated by homology from SMP0033833

## Description
A triglyceride (TG, triacylglycerol, TAG, or triacylglyceride) is an ester derived from glycerol and three fatty acids. Triglycerides are the main constituents of body fat in humans and other animals, as well as vegetable fat. They are also present in the blood to enable the bidirectional transference of adipose fat and blood glucose from the liver, and are a major component of human skin oils. (Wikipedia) De novo biosynthesis of triglycerides is also known as the phosphatidic acid pathway, and it is mainly associated with the liver and adipose tissue. All membrane-localized enzymes are coloured dark green in the image. First, dihydroxyacetone phosphate (or glycerone phosphate) from glycolysis is used by the cytosolic enzyme glycerol-3-phosphate dehydrogenase [NAD(+)] to synthesize sn-glycerol 3-phosphate. Second, the mitochondrial outer membrane enzyme glycerol-3-phosphate acyltransferase esterifies an acyl-group to the sn-1 position of sn-glycerol 3-phosphate to form 1-acyl-sn-glycerol 3-phosphate (lysophosphatidic acid or LPA). The next three steps are localized to the endoplasmic reticulum membrane. The enzyme 1-acyl-sn-glycerol-3-phosphate acyltransferase converts LPA into phosphatidic acid (1,2-diacyl-sn-glycerol 3-phosphate) by esterifying an acyl-group to the sn-2 position of the glycerol backbone. Next, magnesium-dependent phosphatidate phosphatase catalyzes the conversion of phosphatidic acid into diacylglycerol. Last, the enzyme diacylglycerol O-acyltransferase synthesizes triacylglycerol from diacylglycerol and a fatty acyl-CoA.

## Proteins
Glycerol-3-phosphate dehydrogenase [NAD(+)], cytoplasmic (GPD1, Q5EA88)

## Metabolites
Coenzyme A; DG(20:0/20:3(8Z,11Z,14Z)/0:0); Dihomo-γ-Linolenoyl-CoA; Dihydroxyacetone phosphate; Eicosanoyl-CoA; Glycerol 3-phosphate; Hydrogen Ion; LysoPA(20:0/0:0); NAD; NADH; PA(20:0/20:3(8Z,11Z,14Z)); Phosphate; TG(20:0/20:3(8Z,11Z,14Z)/20:0); Water

## Reactions among these elements
1. Dihydroxyacetone phosphate + NADH => Glycerol 3-phosphate + NAD; catalyst: Glycerol-3-phosphate dehydrogenase [NAD(+)], cytoplasmic (GPD1)
2. Eicosanoyl-CoA + Glycerol 3-phosphate => Coenzyme A + LysoPA(20:0/0:0); catalyst: Glycerol-3-phosphate acyltransferase (GNPAT)
3. LysoPA(20:0/0:0) + Dihomo-γ-Linolenoyl-CoA => Coenzyme A + PA(20:0/20:3(8Z,11Z,14Z)); catalyst: 1-Acyl-sn-glycerol-3-phosphate acyltransferase (AGPAT1)
4. PA(20:0/20:3(8Z,11Z,14Z)) + Water => DG(20:0/20:3(8Z,11Z,14Z)/0:0) + Phosphate; catalyst: Phosphatidate phosphatase
5. DG(20:0/20:3(8Z,11Z,14Z)/0:0) + Eicosanoyl-CoA => TG(20:0/20:3(8Z,11Z,14Z)/20:0) + Coenzyme A; catalyst: Diacylglycerol O-acyltransferase

## References
PMID 16305752, PMID 16276094, PMID 11860120, PMID 19393038, PMID 11827942, PMID 12077321